Cardiolipin Biosynthesis CL(a-13:0/25:0/a-25:0/a-25:0) (SMP0288266)

Organism: Homo sapiens
Category: Metabolite Pathway / Metabolic

Summary
Cardiolipin (CL) is an important component of the inner mitochondrial membrane where it constitutes about 20% of the total lipid composition. It is essential for the optimal function of numerous enzymes that are involved in mitochondrial energy metabolism (Wikipedia). Cardiolipin biosynthesis occurs mainly in the mitochondria, but there also exists an alternative synthesis route for CDP-diacylglycerol that takes place in the endoplasmic reticulum. This second route may supplement this pathway. All membrane-localized enzymes are coloured dark green in the image. First, dihydroxyacetone phosphate (or glycerone phosphate) from glycolysis is used by the cytosolic enzyme glycerol-3-phosphate dehydrogenase [NAD(+)] to synthesize sn-glycerol 3-phosphate. Second, the mitochondrial outer membrane enzyme glycerol-3-phosphate acyltransferase esterifies an acyl-group to the sn-1 position of sn-glycerol 3-phosphate to form 1-acyl-sn-glycerol 3-phosphate (lysophosphatidic acid or LPA). Third, the enzyme 1-acyl-sn-glycerol-3-phosphate acyltransferase converts LPA into phosphatidic acid (PA or 1,2-diacyl-sn-glycerol 3-phosphate) by esterifying an acyl-group to the sn-2 position of the glycerol backbone. PA is then transferred to the inner mitochondrial membrane to continue cardiolipin synthesis. Fourth, magnesium-dependent phosphatidate cytidylyltransferase catalyzes the conversion of PA into CDP-diacylglycerol. Fifth, CDP-diacylglycerol--glycerol-3-phosphate 3-phosphatidyltransferase synthesizes phosphatidylglycerophosphate (PGP). Sixth, phosphatidylglycerophosphatase and protein-tyrosine phosphatase dephosphorylates PGP to form phosphatidylglycerol (PG). Last, cardiolipin synthase catalyzes the synthesis of cardiolipin by transferring a phosphatidyl group from a second CDP-diacylglycerol to PG. It requires a divalent metal cation cofactor.

Reactions among these elements
1. Dihydroxyacetone phosphate + NADH => Glycerol 3-phosphate + NAD; catalyst: Glycerol-3-phosphate dehydrogenase [NAD(+)], cytoplasmic (GPD1)
2. Anteisotridecanoyl-CoA + Glycerol 3-phosphate => Coenzyme A + LysoPA(a-13:0/0:0); catalyst: Glycerol-3-phosphate acyltransferase (GPAM)

Proteins
Glycerol-3-phosphate dehydrogenase [NAD(+)], cytoplasmic (GPD1, P21695); 1-Acyl-sn-glycerol-3-phosphate acyltransferase epsilon (AGPAT5, Q9NUQ2); Phosphatidate cytidylyltransferase 2 (CDS2, O95674); CDP-diacylglycerol--glycerol-3-phosphate 3-phosphatidyltransferase, mitochondrial (PGS1, Q32NB8); Phosphatidylglycerophosphatase and protein-tyrosine phosphatase 1 (PTPMT1, Q8WUK0); Cardiolipin synthase (CRLS1, Q9UJA2); Glycerol-3-phosphate acyltransferase

Genes in the diagram
GPAM

Metabolites
Anteisotridecanoyl-CoA; CDP-DG(a-25:0/a-25:0); Coenzyme A; Cytidine monophosphate; Cytidine triphosphate; Dihydroxyacetone phosphate; Glycerol 3-phosphate; Hydrogen Ion; LysoPA(a-13:0/0:0); NAD; NADH; Pentacosanoyl-CoA; PG(16:0/16:0); Phosphate; Pyrophosphate; Water

References
PMID 16678169, PMID 21173190, PMID 22409430, PMID 18238778, PMID 16460752, PMID 24549054, PMID 7772607, PMID 14702039, PMID 17974005